Generic genome-scale metabolic model of Homo sapiens (saracardoso/Metabolic_Models): Tricarboxylic acid cycle and glyoxylate/dicarboxylate metabolism
Organism: Homo sapiens
47 reactions and 53 genes.

reaction | equation | compartment | EC | gene rule | PMID
HMR_4111 | H+ + oxalosuccinate => AKG + CO2 | cytosol | 1.1.1.42 | IDH1 or IDH2 | 16489927, 9866202
HMR_4112 | H+ + oxalosuccinate => AKG + CO2 | mitochondria | 1.1.1.42 | IDH1 or IDH2 | 16489927, 9866202
HMR_4209 | AKG + H+ + thiamin-PP => 3-carboxy-1-hydroxypropyl-ThPP + CO2 | mitochondria | 1.2.4.2 | OGDH or DHTKD1 or OGDHL | 10676873, 3207422
HMR_6413 | 3-carboxy-1-hydroxypropyl-ThPP + lipoamide => S-succinyldihydrolipoamide + thiamin-PP | mitochondria | 1.2.4.2 | OGDH or DHTKD1 or OGDHL | 10676873
HMR_6414 | CoA + S-succinyldihydrolipoamide <=> dihydrolipoamide + succinyl-CoA | mitochondria | 2.3.1.61 | DLST | 8076640, 9620315
HMR_3787 | acetoacetate + succinyl-CoA => acetoacetyl-CoA + succinate | mitochondria | 2.8.3.5 | OXCT1 or OXCT2 | 8751852
HMR_4147 | CoA + GTP + succinate <=> GDP + Pi + succinyl-CoA | mitochondria | 6.2.1.4 | (SUCLG1 and SUCLG2) or (SUCLA2 and SUCLG1) | 2943604, 3422742, 3956747, 9765291
HMR_4152 | ADP + Pi + succinyl-CoA <=> ATP + CoA + succinate | mitochondria | 6.2.1.5 | (SUCLG1 and SUCLG2) or (SUCLA2 and SUCLG1) | 2943604, 3956747, 9765291
HMR_4652 | fumarate + ubiquinol <=> succinate + ubiquinone | mitochondria | 1.3.5.1 | SDHA and SDHB and SDHC and SDHD | 2843227
HMR_8743 | FADH2 + fumarate <=> FAD + succinate | mitochondria | 1.3.5.1 | SDHA and SDHB and SDHC and SDHD | -
HMR_5297 | AKG + CoA + NAD+ => CO2 + NADH + succinyl-CoA | mitochondria | 1.2.4.2 | DLD and OGDH and DLST | 18004749, 18206986, 3207422
HMR_6411 | AKG + H+ + lipoamide => CO2 + S-succinyldihydrolipoamide | mitochondria | 1.2.4.2 | OGDH or DHTKD1 or OGDHL | 10676873
HMR_4113 | H+ + oxalosuccinate => AKG + CO2 | peroxisome | 1.1.1.42 | IDH1 or IDH2 | 16489927, 9866202
HMR_4149 | ATP + citrate + CoA => acetyl-CoA + ADP + OAA + Pi | cytosol | 2.3.3.8 | ACLY | 1371749, 7417478
HMR_4139 | H+ + NADH + OAA <=> malate + NAD+ | cytosol | 1.1.1.37 | MDH1 or MDH1B | 6625603, 7305925
HMR_4408 | fumarate + H2O <=> malate | cytosol | 4.2.1.2 | FH | 7287666
HMR_4410 | fumarate + H2O <=> malate | mitochondria | 4.2.1.2 | FH | 7287666
HMR_4141 | H+ + NADH + OAA <=> malate + NAD+ | mitochondria | 1.1.1.37 | MDH2 | 6625603, 7305925
HMR_4454 | citrate <=> isocitrate | cytosol | 4.2.1.3 | ACO1 or IREB2 | 15263083, 16511074
HMR_0710 | isocitrate + NADP+ => AKG + CO2 + NADPH | cytosol | 1.1.1.42 | IDH1 or IDH2 | 10521434, 15173171
HMR_4585 | H+ + NADPH + oxalosuccinate <=> isocitrate + NADP+ | cytosol | 1.1.1.42 | IDH1 or IDH2 | 10521434, 16489927, 9866202
HMR_4458 | cis-aconitate + H2O <=> citrate | mitochondria | 4.2.1.3 | ACO2 or ACO1 | 15263083, 16511074
HMR_4145 | citrate + CoA + H+ <=> acetyl-CoA + H2O + OAA | mitochondria | 2.3.3.1, 2.3.3.3 | CS | 12549038
HMR_4456 | citrate <=> isocitrate | mitochondria | 4.2.1.3 | ACO2 or ACO1 | 15263083, 16511074
HMR_3957 | isocitrate + NAD+ => AKG + CO2 + NADH | mitochondria | 1.1.1.41 | IDH3G or IDH3B or IDH3A | -
HMR_3958 | isocitrate + NADP+ => AKG + CO2 + NADPH | mitochondria | 1.1.1.42 | IDH1 or IDH2 | -
HMR_4586 | H+ + NADPH + oxalosuccinate <=> isocitrate + NADP+ | mitochondria | 1.1.1.42 | IDH1 or IDH2 | 10521434, 16489927, 9866202
HMR_4588 | H+ + NADH + oxalosuccinate <=> isocitrate + NAD+ | mitochondria | 1.1.1.42 | IDH1 or IDH2 | 10521434, 16489927, 18484410, 9866202
HMR_4589 | cis-aconitate + H2O <=> isocitrate | mitochondria | 4.2.1.3 | ACO2 or ACO1 | 15263083, 16511074
HMR_5294 | citrate => acetate + OAA | mitochondria | 4.1.-.- | CLYBL | 11741334
HMR_4465 | H+ + hydroxypyruvate + NADPH => glycerate + NADP+ | cytosol | 1.1.1.79, 1.1.1.81 | GRHPR | 2689175, 4835376, 8120891, 9463747
HMR_8781 | ATP + glycerate => 2-phospho-D-glycerate + ADP + H+ | cytosol | - | - | -
HMR_4587 | H+ + NADPH + oxalosuccinate <=> isocitrate + NADP+ | peroxisome | 1.1.1.42 | IDH1 or IDH2 | 10521434, 16489927, 9866202
HMR_7706 | glycolate + O2 => glyoxalate + H2O2 | peroxisome | 1.1.3.15 | HAO1 or HAO2 | -
HMR_7704 | glyoxalate + H2O + O2 => H+ + H2O2 + oxalate | peroxisome | 1.1.3.15 | HAO1 or HAO2 | -
HMR_8772 | ATP + D-xylulose => ADP + D-xylulose-1-phosphate + H+ | cytosol | 2.7.1.3 | KHK | -
HMR_8773 | D-xylulose-1-phosphate <=> DHAP + glycolaldehyde | cytosol | 4.1.2.13 | ALDOC or ALDOB or ALDOA or LOC112694756 | -
HMR_8775 | glycolaldehyde + H2O + NAD+ => glycolate + 2 H+ + NADH | cytosol | 1.2.1.4, 1.2.1.5 | ALDH3B1 or ALDH3A2 or ALDH3A1 or ALDH3B2 or ALDH9A1 or ALDH7A1 or ALDH1A3 | -
HMR_8774 | H+ + hydroxypyruvate => CO2 + glycolaldehyde | cytosol | - | - | -
HMR_8777 | H+ + hydroxypyruvate => CO2 + glycolaldehyde | mitochondria | - | - | -
HMR_8778 | glycolaldehyde + H2O + NAD+ => glycolate + 2 H+ + NADH | mitochondria | 1.2.1.3 | ALDH3A2 or ALDH2 or ALDH1B1 or ALDH9A1 or ALDH7A1 | -
HMR_8779 | glyoxalate + H+ + NADPH => glycolate + NADP+ | mitochondria | - | GRHPR | -
HMR_8780 | glyoxalate + H2O + NAD+ => 2 H+ + NADH + oxalate | cytosol | 1.1.1.27 | LDHB or UEVLD or LDHC or LDHAL6A or LDHD or LDHAL6B | -
HMR_8782 | H+ + hydroxypyruvate + NADH => glycerate + NAD+ | cytosol | 1.1.1.79, 1.1.1.81 | GRHPR | -
Hydroxypyruvate Reductase (NADH) | 3 H+ + 2 hydroxypyruvate + NADH => NAD+ + 2 (S)-Glycerate | cytosol | 1.1.1.27 | (LDHB and LDHA) or LDHB or LDHA or LDHC or LDHAL6A or LDHD or LDHAL6B | 14635115, 5635456
Malate Dehydrogenase, Peroxisomal | NAD+ + malate <=> H+ + NADH + OAA | peroxisome | - | - | 17173541
Citrate Lyase | citrate => acetate + OAA | cytosol | 4.1.3.6 | CLYBL | 11741334